One subsystem of iRR1083 (opencobra/m_model_collection), a genome-scale metabolic model of Salmonella enterica subsp. enterica serovar Typhimurium str. LT2: 99 reactions and 97 genes.
The model file names no subsystems; reactions are grouped by the subsystem or pathway that their identifiers have in BiGG, VMH, KEGG or MetaCyc, so a group may be only a fragment of its pathway.

- S Propane 1 2 diol [extra_organism] <=> S Propane 1 2 diol [cytosol]. S Propane 1 2 diol facilitated transport, encoded by pduF [STM2037].
- S Propane 1 2 diol => H2O + Propanal in the cytosol. Propanediol dehydratase (EC 4.2.1.28), encoded by pduC [STM2040] and pduD [STM2041] and pduE [STM2042].
- H + Nicotinamide adenine dinucleotide reduced + 2 Dehydro D gluconate => D Gluconate + Nicotinamide adenine dinucleotide in the cytosol. 2 dehydro D gluconate reductase NADH, encoded by yiaE [STM3646].
- 5 Dehydro D gluconate + Nicotinamide adenine dinucleotide phosphate reduced + H <=> D Gluconate + Nicotinamide adenine dinucleotide phosphate in the cytosol. 5 dehydro D gluconate reductase (EC 1.1.1, 1.1.1.69), encoded by idnO [STM4483].
- D Gluconate + ATP => H + ADP + 6 Phospho D gluconate in the cytosol. gluconokinase (EC 2.7.1.12), encoded by idnK [STM4485] or gntK [STM3542].
- Nicotinamide adenine dinucleotide phosphate reduced + H + 2 Dehydro D gluconate => D Gluconate + Nicotinamide adenine dinucleotide phosphate in the cytosol. 2 dehydro D gluconate reductase NADPH (EC 1.1.1.215), encoded by yiaE [STM3646].
- D Ribulose 5 phosphate <=> D Arabinose 5 phosphate in the cytosol. arabinose 5 phosphate isomerase (EC 5.3.1.13), encoded by yrbH [STM3315].
- N Acetylneuraminate => Pyruvate + N Acetyl D mannosamine in the cytosol. N Acetylneuraminate lyase (EC 4.1.3.3), encoded by nanA [STM3339].
- N Acetyl D mannosamine + ATP => H + ADP + N Acetyl D mannosamine 6 phosphate in the cytosol. N acetyl D mannosamine kinase (EC 2.7.1.60), encoded by nanK [STM3336].
- N Acetyl D mannosamine 6 phosphate <=> N Acetyl D glucosamine 6 phosphate in the cytosol. N acetylmannosamine 6 phosphate epimerase (EC 5.1.3.9), encoded by nanE [STM3337].
- H2O + N Acetyl D glucosamine 6 phosphate => Acetate + D Glucosamine 6 phosphate in the cytosol. N acetylglucosamine 6 phosphate deacetylase (EC 3.5.1.25), encoded by nagA [STM0683].
- H2O + D Glucosamine 6 phosphate => D Fructose 6 phosphate + Ammonium in the cytosol. glucosamine 6 phosphate deaminase (EC 3.5.99.6), encoded by nagB [STM0684].
- D Mannitol 1 phosphate + Nicotinamide adenine dinucleotide <=> H + D Fructose 6 phosphate + Nicotinamide adenine dinucleotide reduced in the cytosol. mannitol 1 phosphate 5 dehydrogenase (EC 1.1.1.17), encoded by mtlD [STM3686].
- D Mannose 6 phosphate <=> D Fructose 6 phosphate in the cytosol. mannose 6 phosphate isomerase (EC 5.3.1.8), encoded by manA [STM1467].
- D Sorbitol 6 phosphate + Nicotinamide adenine dinucleotide <=> H + D Fructose 6 phosphate + Nicotinamide adenine dinucleotide reduced in the cytosol. sorbitol 6 phosphate dehydrogenase (EC 1.1.1.140), encoded by srlD [STM2835].
- 2 Dehydro 3 deoxy D galactonate 6 phosphate <=> Pyruvate + Glyceraldehyde 3 phosphate in the cytosol. 2 dehydro 3 deoxy 6 phosphogalactonate aldolase (EC 4.1.2.21, 4.1.2.55), no gene assigned.
- D Tagatose 1 6 biphosphate <=> Dihydroxyacetone phosphate + Glyceraldehyde 3 phosphate in the cytosol. Tagatose bisphosphate aldolase (EC 4.1.2.40), encoded by STM3253.
- L Fuculose 1 phosphate <=> L Lactaldehyde + Dihydroxyacetone phosphate in the cytosol. L fuculose 1 phosphate aldolase (EC 4.1.2.17), encoded by fucA [STM2974].
- sn Glycerol 3 phosphate + Nicotinamide adenine dinucleotide phosphate <=> Nicotinamide adenine dinucleotide phosphate reduced + H + Dihydroxyacetone phosphate in the cytosol. glycerol 3 phosphate dehydrogenase NADP (EC 1.1.1.94), encoded by gpsA [STM3700].
- L Rhamnulose 1 phosphate <=> L Lactaldehyde + Dihydroxyacetone phosphate in the cytosol. Rhamnulose 1 phosphate aldolase (EC 4.1.2.19), encoded by rhaD [STM4045].
- 2 H2O + 2 H + Allantoate => CO2 + Ureidoglycolate + 2 Ammonium in the cytosol. allantoate amidohydrolase (EC 3.5.3.9), encoded by allC [STM0527].
- L Arabinose <=> L Ribulose in the cytosol. L arabinose isomerase (EC 5.3.1.4, 5.3.1.5), encoded by araA [STM0102].
- H2O + L Arginine <=> L Citrulline + Ammonium in the cytosol. arginine deiminase (EC 3.5.3.6), encoded by STM4467.
- H2O + L ascorbate 6 phosphate => 3 keto L gulonate 6 phosphate + H in the cytosol. L ascorbate 6 phosphate lactonase (EC 3.1.1, 3.1.1.-), encoded by yjfR [STM4382].
- 3 keto L gulonate 6 phosphate + H => CO2 + L Xylulose 5 phosphate in the cytosol. 3 keto L gulonate 6 phosphate decarboxylase (EC 4.1.1.85), encoded by sgaH [STM4386] or sgbH [STM3675].
- L Xylulose 5 phosphate => L Ribulose 5 phosphate in the cytosol. L xylulose 5 phosphate 3 epimerase (EC 5.-.-.-, 5.1.3.22), encoded by sgaU [STM4387].
- L Ribulose 5 phosphate <=> D Xylulose 5 phosphate in the cytosol. L ribulose phosphate 4 epimerase (EC 5.1.3.4), encoded by araD [STM0101] or sgbE [STM3677] or sgaE [STM4388].
- H2O + chitobiose 6 phosphate => N Acetyl D glucosamine 6 phosphate + N Acetyl D glucosamine in the cytosol. chitobiose 6 phosphate hydrolase, encoded by celF [STM1316].
- ATP + 2 Deoxy 5 keto D gluconic acid => 2 Deoxy 5 keto D gluconic acid 6 phosphate + H + ADP in the cytosol. 2 Deoxy 5 Keto D gluconate kinase (EC 2.7.1.92), encoded by STM4420.
- 2 Deoxy 5 keto D gluconic acid 6 phosphate => Malonate semialdehyde + Dihydroxyacetone phosphate in the cytosol. 2 Deoxy 5 keto D gluconate 6 phosphate aldolase (EC 4.1.2.29), no gene assigned.
- 2 4 Dihydroxyhept 2 enedioate => Pyruvate + Succinic semialdehyde in the cytosol. 2 4 dihydroxyhept 2 ene 1 7 dioic acid aldolase (EC 4.1.2, 4.1.2.52), encoded by hpaI [STM1106] and STM2289.
- Nicotinamide adenine dinucleotide phosphate reduced + H + 2 5 diketo D gluconate => 2 Dehydro L gulonate + Nicotinamide adenine dinucleotide phosphate in the cytosol. 2 5 diketo D gluconate reductase, encoded by yqhE [STM3165] or yafB [STM0255].
- H + 2 Dehydro L gulonate + Nicotinamide adenine dinucleotide reduced => Nicotinamide adenine dinucleotide + L Idonate in the cytosol. 2 dehydro L gulonate reductase NADH, encoded by yiaE [STM3646].
- 5 Dehydro D gluconate + H + Nicotinamide adenine dinucleotide reduced <=> Nicotinamide adenine dinucleotide + L Idonate in the cytosol. L idonate 5 dehydrogenase (EC 1.1.1.264, 1.1.1.366), encoded by idnD [STM4484].
- Nicotinamide adenine dinucleotide phosphate reduced + H + 2 Dehydro L gulonate => L Idonate + Nicotinamide adenine dinucleotide phosphate in the cytosol. 2 dehydro L gulonate reductase NADPH, encoded by yiaE [STM3646].
- H + 2 5 diketo D gluconate + Nicotinamide adenine dinucleotide reduced => 5 Dehydro D gluconate + Nicotinamide adenine dinucleotide in the cytosol. 2 5 diketo D gluconate reductase NADH, encoded by yiaE [STM3646].
- 5 Dehydro D gluconate + Nicotinamide adenine dinucleotide phosphate reduced + H => L Idonate + Nicotinamide adenine dinucleotide phosphate in the cytosol. L indonate 5 dehydrogenase NADP (EC 1.1.1.264), encoded by idnD [STM4484].
- Nicotinamide adenine dinucleotide phosphate reduced + H + 2 5 diketo D gluconate => 5 Dehydro D gluconate + Nicotinamide adenine dinucleotide phosphate in the cytosol. 2 5 diketo D gluconate reductase NADPH (EC 1.1.1, 1.1.1.215), encoded by yiaE [STM3646].
- 2 3 Dioxo L gulonate + H + Nicotinamide adenine dinucleotide reduced => 3 Dehydro L gulonate + Nicotinamide adenine dinucleotide in the cytosol. 2 3 dioxo L gulonate reductase (EC 1.1.1.130), encoded by yiaK [STM3668].
- Deoxyribose + ATP => 2 Deoxy D ribose 5 phosphate + H + ADP in the cytosol. Deoxyribokinase (EC 2.7.1.15), encoded by STM3793.
- 2 Deoxy D ribose 5 phosphate => Acetaldehyde + Glyceraldehyde 3 phosphate in the cytosol. deoxyribose phosphate aldolase (EC 4.1.2.4), encoded by deoC [STM4567].
- H2O + Nicotinamide adenine dinucleotide phosphate + Acetaldehyde => Acetate + Nicotinamide adenine dinucleotide phosphate reduced + 2 H in the cytosol. aldehyde dehydrogenase acetaldehyde NADP (EC 1.2.1.-, 1.2.1.4, 1.2.1.5), encoded by aldB [STM3680].
- 2 Deoxy D ribose 1 phosphate <=> 2 Deoxy D ribose 5 phosphate in the cytosol. phosphopentomutase deoxyribose (EC 5.4.2.7), encoded by deoB [STM4569].
- D Tartrate => H2O + Oxaloacetate in the cytosol. D tartrate dehydratase (EC 4.2.1.81), no gene assigned.
- Propanoyl CoA + H2O + Oxaloacetate => H + Coenzyme A + 2 Hydroxybutane 1 2 3 tricarboxylate in the cytosol. 2 methylcitrate synthase (EC 2.3.3.5), encoded by prpC [STM0369].
- 2 Hydroxybutane 1 2 3 tricarboxylate => cis 2 Methylaconitate + H2O in the cytosol. 2 methylcitrate dehydratase (EC 4.2.1.79), encoded by prpD [STM0370].
- L Fucose <=> L fuculose in the cytosol. L fucose isomerase (EC 5.3.1.3), encoded by fucI [STM2976].
- L fuculose + ATP => L Fuculose 1 phosphate + H + ADP in the cytosol. L fuculokinase (EC 2.7.1.51), encoded by fucK [STM2977].
- D Galactarate => H2O + 5 Dehydro 4 deoxy D glucarate in the cytosol. galactarate dehydratase (EC 4.2.1.42), encoded by garD [STM3250].
- 5 Dehydro 4 deoxy D glucarate => 2 Hydroxy 3 oxopropanoate + Pyruvate in the cytosol. 5 dehydro 4 deoxyglucarate aldolase (EC 4.1.2.20), encoded by garL [STM3249].
- Hydroxypyruvate <=> 2 Hydroxy 3 oxopropanoate in the cytosol. hydroxypyruvate isomerase (EC 5.3.1.22), encoded by gip [STM0518].
- D Galactonate => H2O + 2 Dehydro 3 deoxy D galactonate in the cytosol. galactonate dehydratase (EC 4.2.1.140, 4.2.1.6), encoded by dgoA [STM3828].
- 2 Dehydro 3 deoxy D galactonate + ATP => H + 2 Dehydro 3 deoxy D galactonate 6 phosphate + ADP in the cytosol. 2 dehydro 3 deoxygalactonokinase (EC 2.7.1.178, 2.7.1.58), encoded by dgoK [STM3829].
- H2O + Mellibiose => D Galactose + D Glucose in the cytosol. a galactosidase melibiose (EC 3.2.1.22), encoded by melA [STM4298].
- D Galactose + ATP <=> alpha D Galactose 1 phosphate + H + ADP in the cytosol. galactokinase (EC 2.7.1.6), encoded by galK [STM0774].
- alpha D Galactose 1 phosphate + UDPglucose <=> UDPgalactose + D Glucose 1 phosphate in the cytosol. UDPglucose hexose 1 phosphate uridylyltransferase (EC 2.7.7.12), encoded by galT [STM0775].
- Phosphate + Maltopentaose <=> Maltotetraose + D Glucose 1 phosphate in the cytosol. Maltodextrin phosphorylase maltopentaose (EC 2.4.1.1), encoded by malP [STM3514].
- Phosphate + Maltohexaose <=> Maltopentaose + D Glucose 1 phosphate in the cytosol. Maltodextrin phosphorylase maltohexaose (EC 2.4.1.1), encoded by malP [STM3514].
- Phosphate + Maltoheptaose <=> D Glucose 1 phosphate + Maltohexaose in the cytosol. Maltodextrin phosphorylase maltoheptaose (EC 2.4.1.1), encoded by malP [STM3514].
- D Glucose 1 phosphate <=> D Glucose 6 phosphate in the cytosol. phosphoglucomutase (EC 5.4.2.2, 5.4.2.5, 5.4.2.8), encoded by pgm [STM0698].
- D Glucose 6 phosphate + UDPglucose => UDP + H + alpha alpha Trehalose 6 phosphate in the cytosol. alpha alpha trehalose phosphate synthase UDP forming (EC 2.4.1.15), encoded by otsA [STM1928].
- H2O + alpha alpha Trehalose 6 phosphate => D Glucose 6 phosphate + D Glucose in the cytosol. trehalose 6 phosphate hydrolase (EC 3.2.1.122, 3.2.1.93), encoded by treC [STM4453].
- H2O + alpha alpha Trehalose 6 phosphate => Phosphate + Trehalose in the cytosol. trehalose phosphatase (EC 3.1.3.12), encoded by otsB [STM1929].
- H2O + Trehalose => 2 D Glucose in the cytosol. alpha alpha trehalase (EC 3.2.1.28), encoded by treF [STM3603].
- Maltose + Maltohexaose => Maltoheptaose + D Glucose in the cytosol. Amylomaltase maltohexaose (EC 2.4.1.25), encoded by malQ [STM3513].
- H2O + Maltoheptaose => Maltohexaose + D Glucose in the cytosol. Maltodextrin glucosidase maltoheptaose (EC 3.2.1.20), encoded by malZ [STM0401].
- H2O + Maltohexaose => Maltopentaose + D Glucose in the cytosol. Maltodextrin glucosidase maltohexaose (EC 3.2.1.20), encoded by malZ [STM0401].
- Maltopentaose + Maltose => Maltohexaose + D Glucose in the cytosol. Amylomaltase maltopentaose (EC 2.4.1.25), encoded by malQ [STM3513].
- H2O + Maltopentaose => Maltotetraose + D Glucose in the cytosol. Maltodextrin glucosidase maltopentaose (EC 3.2.1.20, 3.2.1.74), encoded by malZ [STM0401].
- Maltose + Maltotetraose => Maltopentaose + D Glucose in the cytosol. Amylomaltase maltotetraose (EC 2.4.1.25), encoded by malQ [STM3513].
- H2O + Maltotetraose => Maltotriose + D Glucose in the cytosol. Maltodextrin glucosidase maltotetraose, encoded by malZ [STM0401].
- Maltose + Maltotriose => Maltotetraose + D Glucose in the cytosol. Amylomaltase maltotriose (EC 2.4.1.25), encoded by malQ [STM3513].
- H2O + Maltotriose => Maltose + D Glucose in the cytosol. Maltodextrin glucosidase maltotriose (EC 3.2.1.20), encoded by malZ [STM0401].
- UDPglucose <=> UDPgalactose in the cytosol. UDPglucose 4 epimerase (EC 5.1.3.2), encoded by galE [STM0776].
- D Glucarate => H2O + 5 Dehydro 4 deoxy D glucarate in the cytosol. glucarate dehydratase (EC 4.2.1.40), encoded by ygcY [STM2961] or gudD [STM2960].
- Nicotinamide adenine dinucleotide + Galactitol 1 phosphate <=> H + Nicotinamide adenine dinucleotide reduced + D Tagatose 6 phosphate in the cytosol. Galactitol 1 phosphate dehydrogenase (EC 1.1.1.251, 1.1.1.), encoded by STM3261.
- ATP + D Tagatose 6 phosphate => D Tagatose 1 6 biphosphate + H + ADP in the cytosol. Phosphofructokinase (EC 2.7.1.11, 2.7.1.144, 2.7.1.56), encoded by STM3257 or pfkB [STM1326].
- Glycerol + Nicotinamide adenine dinucleotide => H + Dihydroxyacetone + Nicotinamide adenine dinucleotide reduced in the cytosol. Glycerol dehydrogenase (EC 1.1.1.6), encoded by STM3529 or gldA [STM4108].
- Glycerol + ATP => sn Glycerol 3 phosphate + H + ADP in the cytosol. glycerol kinase (EC 2.7.1.30), encoded by glpK [STM4086].
- D Glucuronate <=> D Fructuronate in the cytosol. glucuronate isomerase D glucuronate (EC 5.3.1.12), encoded by STM3137.
- D Mannonate + Nicotinamide adenine dinucleotide <=> H + D Fructuronate + Nicotinamide adenine dinucleotide reduced in the cytosol. Mannonate oxidoreductase (EC 1.1.1.57), encoded by STM3136.
- Nicotinamide adenine dinucleotide phosphate reduced + H + Hydroxypyruvate => R Glycerate + Nicotinamide adenine dinucleotide phosphate in the cytosol. hydroxypyruvate reductase (EC 1.1.1, 1.1.1.79, 1.1.1.81), encoded by ycdW [STM1135] or yiaE [STM3646].
- myo Inositol + Nicotinamide adenine dinucleotide phosphate <=> 2 Inosose + Nicotinamide adenine dinucleotide phosphate reduced + H in the cytosol. Ketoinositol reductase, encoded by STM4433 or STM4425.
- 2 Inosose => D 2 3 Diketo 4 deoxy epi inositol + H2O in the cytosol. 2 Inosose dehydratase (EC 4.2.1.44), no gene assigned.
- D Mannonate => H2O + 2 Dehydro 3 deoxy D gluconate in the cytosol. D mannonate hydrolyase (EC 4.2.1.8), encoded by STM3135.
- 2 Dehydro 3 deoxy D gluconate + ATP => H + ADP + 2 Dehydro 3 deoxy D gluconate 6 phosphate in the cytosol. 2 dehydro 3 deoxygluconokinase (EC 2.7.1.178, 2.7.1.45), encoded by kdgK [STM3612].
- 2 Oxobutanoate + Coenzyme A => Propanoyl CoA + Formate in the cytosol. 2 Oxobutanoate formate lyase (EC 2.3.1, 2.3.1.54), encoded by tdcE [STM3241] or (pflA [STM0970] and pflB [STM0973]).
- Propanoyl CoA + Succinate => Propionate + Succinyl CoA in the cytosol. Propanoyl CoA succinate CoA transferase (EC 2.8.3.1), encoded by STM3118.
- Propionate + ATP + Coenzyme A => Propanoyl CoA + Phosphate + ADP in the cytosol. acetate CoA ligase ADP forming (EC 6.2.1.13), encoded by acs [STM4275] or prpE [STM0371].
- H2O + 2 Phosphoglycolate => Phosphate + Glycolate in the cytosol. phosphoglycolate phosphatase (EC 3.1.3.18), encoded by gph [STM3482].
- D Mannose 1 phosphate <=> D Mannose 6 phosphate in the cytosol. phosphomannomutase (EC 5.4.2.8), encoded by rfbK [STM2083] or cpsG [STM2104].
- alpha D Ribose 1 phosphate <=> alpha D Ribose 5 phosphate in the cytosol. phosphopentomutase (EC 5.4.2, 5.4.2.2, 5.4.2.7), encoded by deoB [STM4569].
- D Ribose + ATP => alpha D Ribose 5 phosphate + H + ADP in the cytosol. ribokinase (EC 2.7.1.15), encoded by STM3793 or rbsK [STM3885].
- L Rhamnose <=> L Rhamnulose in the cytosol. L rhamnose isomerase (EC 5.3.1.14), encoded by rhaA [STM4046].
- L Rhamnulose + ATP => L Rhamnulose 1 phosphate + H + ADP in the cytosol. rhamnulokinase (EC 2.7.1.5), encoded by rhaB [STM4047].
- L tartarate => H2O + Oxaloacetate in the cytosol. L tartrate dehydratase (EC 4.2.1.32), encoded by STM3354 and STM3355.
- Ubiquinone 8 + tricarballylate => Ubiquinol 8 + cis Aconitate in the cytosol. Tricarballylate oxidase, encoded by citB [STM0690] and STM0691.
- D Xylose <=> D Xylulose in the cytosol. xylose isomerase (EC 5.3.1.5), encoded by xylA [STM3661].
- ATP + D Xylulose => D Xylulose 5 phosphate + H + ADP in the cytosol. xylulokinase (EC 2.7.1.17), encoded by xylB [STM3660].

Genes: pduF, yiaE, idnO, yrbH, acs, prpE, nanA, nagA, aldB, allC, malQ, nanE, nanK, araA, STM4467, yjfR, celF, STM4420, dgoK, kdgK, hpaI, STM2289, yqhE, yafB, yiaK, STM3793, deoC, fucI, fucK, fucA, gpsA, nagB, garD, dgoA, galK, melA, garL, ygcY, gudD, STM3261, STM3529, gldA, glpK, idnK, gntK, STM3137, gip, ycdW, idnD, STM4433, STM4425, sgaH, sgbH, mtlD, manA, STM3136, prpD, prpC, malZ, malP, STM3135, tdcE, pflA, pflB, STM3257, pfkB, gph, pgm, rfbK, cpsG, STM3118, pduC, pduD, pduE, deoB, rbsK, araD, sgbE, sgaE, rhaA, rhaB, rhaD, srlD, STM3354, STM3355, citB, STM0691, STM3253, treC, otsB, otsA, treF, galE, galT, sgaU, xylA, xylB

Subsystem: Alternate Carbon Metabolism